One subsystem of filtered-Reactions.tbl (DriesClose/Validation-PaRMMoSaHN), a genome-scale metabolic model of an organism or community that the file does not name: 4 reactions and 1 gene.

reaction | equation | compartment | EC | gene rule | PMID
1,2-Ethanediol:NAD+ oxidoreductase | NAD + 1,2-Ethanediol <=> H+ + NADH + Glycolaldehyde | cytosol | 1.1.1.77 | MAHDIM_12250 | -
Propane-1,2-diol:NAD+ oxidoreductase | NAD + 1,2-Propanediol <=> H+ + NADH + L-Lactaldehyde | cytosol | 1.1.1.77 | MAHDIM_12250 | -
(S)-Propane-1,2-diol:NAD+ oxidoreductase | NAD + (2S)-propane-1,2-diol <=> H+ + NADH + L-Lactaldehyde | cytosol | 1.1.1.77 | MAHDIM_12250 | -
(R)-Propane-1,2-diol:NAD+ oxidoreductase | NAD + (R)-1,2-Propanediol <=> H+ + NADH + D-Lactaldehyde | cytosol | 1.1.1.77 | MAHDIM_12250 | -

Subsystem: FUCDEGRA-NP